1795.26 (emmamglass/ProbioticsAndWomensHealth): Carotenoid biosynthesis
Organism: Mycolicibacterium neoaurum
14 reactions and 9 genes.
The model file names no subsystems; reactions are grouped by the subsystem or pathway that their identifiers have in BiGG, VMH, KEGG or MetaCyc, so a group may be only a fragment of its pathway.
The model names genes by KEGG entries, such as hoh:Hoch_2162. These are probably homologs, not this organism's own genes.

1. rxn07647
   beta-Carotene -> beta-Isorenieratene + 4 H+  (cytosol)
   Genes: hoh:Hoch_2162 or myn:MyAD_22210 or syp:SYNPCC7002_A1248

2. rxn07648
   beta-Isorenieratene -> 4 H+ + Isorenieratene  (cytosol)
   Genes: hoh:Hoch_2162 or myn:MyAD_22210 or syp:SYNPCC7002_A1248

3. RXN1F-148, EC 5.5.1.-, 5.5.1.19
   delta-Carotene -> alpha-Carotene  (cytosol)
   Genes: mne:D174_02725

4. Lycopene Beta-Cyclase, EC 5.5.1.19
   Lycopene -> gamma-Carotene  (cytosol)
   Genes: mne:D174_02725

5. rxn07372
   gamma-Carotene -> Chlorobactene + 4 H+  (cytosol)
   Genes: hoh:Hoch_2162 or myn:MyAD_22210 or syp:SYNPCC7002_A1248

6. RXN-8038, EC 5.5.1.-, 5.5.1.19
   Neurosporene -> beta-Zeacarotene  (cytosol)
   Genes: mne:D174_02725

7. Carotenoid Beta-End Group Lyase (Decyclizing), EC 5.5.1.19
   beta-Zeacarotene -> 7,8-Dihydro-beta-carotene  (cytosol)
   Genes: mne:D174_02725

8. Prephytoene-Diphosphate Synthase, EC 2.5.1.32, 2.5.1.99
   2 Geranylgeranyl diphosphate -> PPi + H+ + Prephytoene diphosphate  (cytosol)
   Genes: myn:MyAD_22200 or noo:FE634_21990

9. Prephytoene-Diphosphate Synthase, EC 2.5.1.32
   Prephytoene diphosphate <-> 15-cis-Phytoene + PPi + H+  (cytosol)
   Genes: myn:MyAD_22200 or noo:FE634_21990

10. PSase, EC 2.5.1.32
   Prephytoene diphosphate <-> Phytoene + PPi + H+  (cytosol)
   Genes: myn:MyAD_22200 or noo:FE634_21990

11. Zeaxanthin Glucosyltransferase, EC 2.4.1.276
   Zeaxanthin + 2 UDP-glucose <-> Zeaxanthin diglucoside + 2 UDP  (cytosol)
   Genes: frn:F1C15_11860 or nhl:Nhal_2738

12. rxn07348, EC 1.14.99.-
   1'-Hydroxy-gamma-carotene -> Myxocoxanthin + 2 H+  (cytosol)
   Genes: metp:C1M51_03595

13. 1-hydroxy-1,2-dihydrolycopene:acceptor oxidoreductase, EC 1.3.99.27
   Rhodovibrin -> Hydroxyspirilloxanthin + 2 H+  (cytosol)
   Genes: metp:C1M51_03595

14. 1-hydroxy-1,2-dihydrolycopene:acceptor oxidoreductase, EC 1.3.99.27
   Chloroxanthin <-> Demethylspheroidene + 2 H+  (cytosol)
   Genes: metp:C1M51_03595

Genes: hoh:Hoch_2162, myn:MyAD_22210, syp:SYNPCC7002_A1248, mne:D174_02725, myn:MyAD_22200, noo:FE634_21990, frn:F1C15_11860, nhl:Nhal_2738, metp:C1M51_03595